Path2Models BMID000000141938: Lysine biosynthesis
Organism: Parvibaculum lavamentivorans (strain DS-1 / DSM 13023 / NCIMB 13966)
16 reactions and 27 genes.
The model assigns no subsystems; reactions are grouped by the KEGG pathway of their KEGG reaction, so a group may be only a fragment of its pathway. Arrows are two-way because the pipeline did not curate directions.

reaction | equation | compartment | EC | gene rule | PMID
ATP:L-aspartate 4-phosphotransferase | ATP + L-aspartate(1-) ⇌ 4-phosphonato-L-aspartic acid(2-) + ADP | intracellular | 2.7.2.4 | Plav_1743 or MetaCyc_GHQA_1763_MONOMER | -
L-Aspartate-4-semialdehyde:NADP+ oxidoreductase (phosphorylating) | H(+) + 4-phosphonato-L-aspartic acid(2-) + NADPH ⇌ L-aspartate 4-semialdehyde + NADP(+) + phosphate | intracellular | 1.2.1.11 | Plav_1426 or Plav_3501 or MetaCyc_GHQA_1443_MONOMER or MetaCyc_GHQA_3547_MONOMER | -
L-Homoserine:NAD+ oxidoreductase | H(+) + NADH(2-) + L-aspartate 4-semialdehyde ⇌ L-homoserine zwitterion + NAD(+) | intracellular | 1.1.1.3 | Plav_2946 | -
L-homoserine:NADP+ oxidoreductase | H(+) + L-aspartate 4-semialdehyde + NADPH ⇌ L-homoserine zwitterion + NADP(+) | intracellular | 1.1.1.3 | Plav_2946 or MetaCyc_GHQA_2983_MONOMER | -
2,3,4,5-Tetrahydrodipicolinate:NADP+ oxidoreductase | H(+) + NADPH + (S)-2,3-dihydrodipicolinate ⇌ (S)-2,3,4,5-tetrahydrodipicolinate(2-) + NADP(+) | intracellular | 1.3.1.26 | Plav_3571 | -
2,3,4,5-Tetrahydrodipicolinate:NAD+ oxidoreductase | H(+) + NADH(2-) + (S)-2,3-dihydrodipicolinate ⇌ (S)-2,3,4,5-tetrahydrodipicolinate(2-) + NAD(+) | intracellular | 1.3.1.26 | Plav_3571 | -
Succinyl-CoA:2,3,4,5-tetrahydropyridine-2,6-dicarboxylate N-succinyltransferase | H2O + (S)-2,3,4,5-tetrahydrodipicolinate(2-) + succinyl-CoA(5-) ⇌ CoA + L-2-succinylamino-6-oxoheptanedioate(3-) | intracellular | 2.3.1.117 | Plav_0267 | -
N-Succinyl-L-2,6-diaminoheptanedioate:2-oxoglutarate amino-transferase | L-2-succinylamino-6-oxoheptanedioate(3-) + L-glutamate ⇌ N-(3-carboxylatopropionyl)-LL-2,6-diaminopimelate(2-) + 2-oxoglutarate | intracellular | 2.6.1.17 | Plav_0402 or MetaCyc_GHQA_408_MONOMER | -
N-Succinyl-LL-2,6-diaminoheptanedioate amidohydrolase | succinate(2-) + (2S,6S)-2,6-diaminopimelic acid dizwitterion ⇌ N-(3-carboxylatopropionyl)-LL-2,6-diaminopimelate(2-) + H2O | intracellular | 3.5.1.18 | Plav_0266 or MetaCyc_GHQA_271_MONOMER | -
R04336 | H(+) + H2O + (S)-2,3,4,5-tetrahydrodipicolinate(2-) ⇌ (S)-2-amino-6-oxopimelate | intracellular | 3.5.99.- | - | -
L-aspartate-4-semialdehyde hydro-lyase [adding pyruvate and cyclizing; (2S,4S)-4-hydroxy-2,3,4,5-tetrahydrodipicolinate-forming] | pyruvate + L-aspartate 4-semialdehyde ⇌ H(+) + H2O + (4S)-4-hydroxy-2,3,4,5-tetrahydro-(2S)-dipicolinate | intracellular | 4.3.3.-, 4.3.3.7 | Plav_2862 or MetaCyc_GHQA_2898_MONOMER | -
UDP-N-acetylmuramoyl-L-alanyl-D-glutamyl-meso-2,6-diaminoheptanedioate:D-alanyl-D-alanine ligase(ADP-forming) | H(+) + UDP-N-acetylmuramoyl-L-alanyl-D-glutamyl-6-carboxy-L-lysyl-D-alanyl-D-alanine + ADP + phosphate ⇌ UDP-N-acetylmuramoyl-L-alanyl-D-gamma-glutamyl-meso-2,6-diaminoheptanedioate(4-) + ATP + D-alanyl-D-alanine | intracellular | 6.3.2.10, 6.3.2.15 | Plav_2417 or MetaCyc_GHQA_2445_MONOMER | -
UDP-N-acetylmuramoyl-L-alanyl-D-glutamate:(L)-meso-2,6-diaminoheptanedioate gamma-ligase (ADP-forming) | H(+) + UDP-N-acetylmuramoyl-L-alanyl-D-gamma-glutamyl-meso-2,6-diaminoheptanedioate(4-) + ADP + phosphate ⇌ ATP + meso-2,6-diaminopimelic acid dizwitterion + UDP-N-acetylmuramoyl-L-alanyl-D-glutamate(4-) | intracellular | 6.3.2.13 | Plav_2416 or MetaCyc_GHQA_2444_MONOMER | -
LL-2,6-Diaminoheptanedioate 2-epimerase | (2S,6S)-2,6-diaminopimelic acid dizwitterion ⇌ meso-2,6-diaminopimelic acid dizwitterion | intracellular | 5.1.1.7 | Plav_1415 or MetaCyc_GHQA_1432_MONOMER | -
meso-2,6-diaminoheptanedioate carboxy-lyase (L-lysine-forming) | H(+) + meso-2,6-diaminopimelic acid dizwitterion ⇌ CO(2) + L-lysinium(1+) | intracellular | 4.1.1.20 | Plav_1600 or MetaCyc_GHQA_1618_MONOMER or MetaCyc_GHQA_2931_MONOMER or MetaCyc_GHQA_3279_MONOMER | -
2-Hydroxybutane-1,2,4-tricarboxylate hydro-lyase | H2O + but-1-ene-1,2,4-tricarboxylate ⇌ (2R)-homocitrate | intracellular | 4.2.1.114, 4.2.1.36, 4.2.1.79 | Plav_1402 | -

Genes: Plav_1743, MetaCyc_GHQA_1763_MONOMER, Plav_1426, Plav_3501, MetaCyc_GHQA_1443_MONOMER, MetaCyc_GHQA_3547_MONOMER, Plav_2946, MetaCyc_GHQA_2983_MONOMER, Plav_2417, MetaCyc_GHQA_2445_MONOMER, Plav_2862, MetaCyc_GHQA_2898_MONOMER, Plav_3571, Plav_0267, Plav_0402, MetaCyc_GHQA_408_MONOMER, Plav_0266, MetaCyc_GHQA_271_MONOMER, Plav_1415, MetaCyc_GHQA_1432_MONOMER, Plav_1600, MetaCyc_GHQA_1618_MONOMER, MetaCyc_GHQA_2931_MONOMER, MetaCyc_GHQA_3279_MONOMER, Plav_2416, MetaCyc_GHQA_2444_MONOMER, Plav_1402